A KEGG organism pathway
Organism: Marinobacterium sediminicola (Prokaryotes > Bacteria > other Gammaproteobacteria > Marinobacterium) (part 2 of 2)
The steps and any description are KEGG's general ones. This genome's genes are matched to them by orthology.

[Further reactions]
- L-Arogenate <=> L-Phenylalanine. L-Arogenate <=> L-Phenylalanine + H2O + CO2 (R00691, EC 4.2.1.51). Catalysed by prephenate dehydratase: LN244_06205; chorismate mutase / prephenate dehydratase: pheA.
- L-Glutamate + L-Cysteine => gamma-L-Glutamyl-L-cysteine. ATP + L-Glutamate + L-Cysteine <=> ADP + Orthophosphate + gamma-L-Glutamyl-L-cysteine (R00894, EC 6.3.2.2). Catalysed by glutamate---cysteine ligase: gshA (LN244_00580).
- trans,trans-Farnesyl diphosphate <=> di-trans,poly-cis-Undecaprenyl diphosphate. trans,trans-Farnesyl diphosphate + 8 Isopentenyl diphosphate <=> di-trans,poly-cis-Undecaprenyl diphosphate + 8 Diphosphate (R06447, EC 2.5.1.31). Catalysed by undecaprenyl diphosphate synthase: uppS (LN244_02375).
- trans,trans-Farnesyl diphosphate <=> all-trans-Octaprenyl diphosphate. trans,trans-Farnesyl diphosphate + 5 Isopentenyl diphosphate <=> all-trans-Octaprenyl diphosphate + 5 Diphosphate (R09248, EC 2.5.1.90). Catalysed by octaprenyl-diphosphate synthase: LN244_15080.
- Acyl-carrier protein + Malonyl-CoA <=> Malonyl-[acyl-carrier protein]. Malonyl-CoA + Acyl-carrier protein <=> CoA + Malonyl-[acyl-carrier protein] (R01626, EC 2.3.1.39). Catalysed by [acyl-carrier-protein] S-malonyltransferase: fabD (LN244_08235).
- Acetyl-CoA <=> Malonyl-CoA. ATP + Acetyl-CoA + HCO3- <=> ADP + Orthophosphate + Malonyl-CoA (R00742, EC 6.4.1.2). Catalysed by acetyl-CoA carboxylase, biotin carboxylase subunit: accC (LN244_03815); acetyl-CoA carboxylase carboxyl transferase subunit alpha: accA (LN244_02430); acetyl-CoA carboxylase carboxyl transferase subunit beta: accD (LN244_07425); acetyl-CoA carboxylase biotin carboxyl carrier protein: accB (LN244_03820).
- Acetaldehyde <=> Acetate. Acetaldehyde + NAD+ + H2O <=> Acetate + NADH + H+ (R00710, EC 1.2.1.3). Catalysed by aldehyde dehydrogenase (NAD+): LN244_06375.
- Acetate <=> Acetyl-CoA. ATP + Acetate + CoA <=> AMP + Diphosphate + Acetyl-CoA (R00235, EC 6.2.1.1). Catalysed by acetyl-CoA synthetase: LN244_06455, LN244_10200, acs (LN244_13955).
- Propanoyl-CoA + Acetyl-CoA <=> 2-Methylacetoacetyl-CoA. Propanoyl-CoA + Acetyl-CoA <=> CoA + 2-Methylacetoacetyl-CoA (R00927, EC 2.3.1.16). Catalysed by acetyl-CoA acyltransferase: LN244_05160, LN244_05180, fadA.
- Acetaldehyde <=> Acetate. Acetaldehyde + NADP+ + H2O <=> Acetate + NADPH + H+ (R00711, EC 1.2.1.-). Catalysed by aldehyde dehydrogenase: LN244_07610.
- Malonyl-CoA <=> Dodecanoyl-[acyl-carrier protein]. Malonyl-CoA + Acetyl-CoA <=> Dodecanoyl-[acyl-carrier protein] (R11671). Catalysed by 3-oxoacyl-[acyl-carrier protein] reductase: fabG (LN244_01175), LN244_05170, fabG (LN244_08230), LN244_11525, LN244_13255; enoyl-[acyl-carrier protein] reductase I: fabI (LN244_14455); [acyl-carrier-protein] S-malonyltransferase: fabD.
- 4-Hydroxybenzoyl-CoA <=> 4-Hydroxybenzoate. 4-Hydroxybenzoyl-CoA + H2O <=> 4-Hydroxybenzoate + CoA (R01301, EC 3.1.2.23). Catalysed by 4-hydroxybenzoyl-CoA thioesterase: ybgC (LN244_09210).
- L-Aspartate <=> Oxaloacetate. L-Aspartate + 2-Oxoglutarate <=> Oxaloacetate + L-Glutamate (R00355, EC 2.6.1.1). Catalysed by aspartate aminotransferase: LN244_02900, LN244_06840; aspartate aminotransferase: LN244_09895.
- Oxaloacetate <=> Phosphoenolpyruvate. ATP + Oxaloacetate <=> ADP + Phosphoenolpyruvate + CO2 (R00341, EC 4.1.1.49). Catalysed by phosphoenolpyruvate carboxykinase (ATP): LN244_00695.
- Pyruvate <=> Phosphoenolpyruvate. ATP + Pyruvate + H2O <=> AMP + Phosphoenolpyruvate + Orthophosphate (R00199, EC 2.7.9.2). Catalysed by pyruvate, water dikinase: ppsA (LN244_08760).
- Pyruvate <=> Phosphoenolpyruvate. ATP + Pyruvate <=> ADP + Phosphoenolpyruvate (R00200, EC 2.7.1.40). Catalysed by pyruvate kinase: pyk (LN244_00590).
- Pyruvate <=> Acetyl-CoA. Pyruvate + CoA + NAD+ <=> Acetyl-CoA + CO2 + NADH + H+ (R00209, EC 1.2.1.104). Catalysed by pyruvate dehydrogenase E1 component: aceE (LN244_04320); dihydrolipoyl dehydrogenase: lpdA; pyruvate dehydrogenase E2 component (dihydrolipoyllysine-residue acetyltransferase): aceF (LN244_04325).
- Pyruvate <=> Acetyl-CoA. 2 Reduced ferredoxin + Acetyl-CoA + CO2 + 2 H+ <=> 2 Oxidized ferredoxin + Pyruvate + CoA (R01196, EC 1.2.7.1). Catalysed by pyruvate-ferredoxin/flavodoxin oxidoreductase: nifJ (LN244_02880).
- 4-Coumarate <=> 4-Hydroxystyrene. 4-Coumarate <=> 4-Hydroxystyrene + CO2 (R02952, EC 4.1.1.102). Catalysed by flavin prenyltransferase: LN244_03960.
- Sinapyl alcohol <=> Syringyl lignin (R03919, EC 1.11.1.21). Catalysed by catalase-peroxidase: katG (LN244_08635).
- L-Tyrosine <=> 3-(4-Hydroxyphenyl)pyruvate. L-Tyrosine + 2-Oxoglutarate <=> 3-(4-Hydroxyphenyl)pyruvate + L-Glutamate (R00734, EC 2.6.1.1, 2.6.1.9). Catalysed by aspartate aminotransferase: LN244_02900, LN244_06840; aspartate aminotransferase: LN244_09895; histidinol-phosphate aminotransferase: hisC.
- Coniferyl alcohol <=> Guaiacyl lignin (R02596, EC 1.11.1.21). Catalysed by catalase-peroxidase: katG.
- 4-Coumaryl alcohol <=> p-Hydroxyphenyl lignin (R04007, EC 1.11.1.21). Catalysed by catalase-peroxidase: katG.
- Dimethylallyl diphosphate <=> tRNA containing 6-isopentenyladenosine. Dimethylallyl diphosphate + tRNA adenine <=> Diphosphate + tRNA containing 6-isopentenyladenosine (R01122, EC 2.5.1.75). Catalysed by tRNA dimethylallyltransferase: miaA (LN244_03460).
- Menaquinone <=> Menaquinol. Menaquinone + H+ + NADH <=> Menaquinol + NAD+ (R02964, EC 1.6.5.2). Catalysed by NAD(P)H dehydrogenase (quinone): wrbA (LN244_06355), wrbA (LN244_06400).
- Phylloquinol <=> Phylloquinone. Phylloquinone + NADH + H+ <=> Phylloquinol + NAD+ (R03816, EC 1.6.5.2). Catalysed by NAD(P)H dehydrogenase (quinone): wrbA.
- L-Valine <=> 3-Methyl-2-oxobutanoic acid. L-Valine + Pyruvate <=> 3-Methyl-2-oxobutanoic acid + L-Alanine (R01215, EC 2.6.1.66). Catalysed by alanine-synthesizing transaminase: LN244_09635.
- L-Valine <=> 3-Methyl-2-oxobutanoic acid. L-Valine + H2O + NAD+ <=> 3-Methyl-2-oxobutanoic acid + Ammonia + NADH + H+ (R01434, EC 1.4.1.9). Catalysed by leucine dehydrogenase: LN244_00965, LN244_03770.
- L-Isoleucine <=> (S)-3-Methyl-2-oxopentanoic acid. L-Isoleucine + NAD+ + H2O <=> (S)-3-Methyl-2-oxopentanoic acid + Ammonia + NADH + H+ (R02196, EC 1.4.1.9). Catalysed by leucine dehydrogenase: LN244_00965, LN244_03770.
- 2-Oxoglutarate <=> Succinyl-CoA. 2-Oxoglutarate + CoA + NAD+ <=> Succinyl-CoA + CO2 + NADH + H+ (R08549, EC 1.2.1.105). Catalysed by 2-oxoglutarate dehydrogenase E1 component: LN244_06920; dihydrolipoyl dehydrogenase: lpdA; 2-oxoglutarate dehydrogenase E2 component (dihydrolipoamide succinyltransferase): odhB (LN244_06925).
- L-Glutamate <=> 2-Oxoglutarate. 2 L-Glutamate + NADP+ <=> L-Glutamine + 2-Oxoglutarate + NADPH + H+ (R00114, EC 1.4.1.13). Catalysed by glutamate synthase (NADPH) large chain: gltB (LN244_01565); glutamate synthase (NADPH) small chain: LN244_01570.
- L-Glutamate <=> L-Glutamyl 5-phosphate. ATP + L-Glutamate <=> ADP + L-Glutamyl 5-phosphate (R00239, EC 2.7.2.11). Catalysed by glutamate 5-kinase: proB (LN244_15060).
- L-Glutamate <=> N-Acetyl-L-glutamate. Acetyl-CoA + L-Glutamate <=> CoA + N-Acetyl-L-glutamate (R00259, EC 2.3.1.1). Catalysed by glutamate N-acetyltransferase / amino-acid N-acetyltransferase: argJ (LN244_05285); amino-acid N-acetyltransferase: argA (LN244_15745).
- N-Acetyl-L-glutamate <=> N-Acetyl-L-glutamate 5-phosphate. ATP + N-Acetyl-L-glutamate <=> ADP + N-Acetyl-L-glutamate 5-phosphate (R02649, EC 2.7.2.8). Catalysed by acetylglutamate kinase: argB (LN244_16115).
- L-Glutamate + L-Aspartate 4-semialdehyde <=> 2-Oxoglutarate + L-2,4-Diaminobutanoate (R06977, EC 2.6.1.76). Catalysed by diaminobutyrate-2-oxoglutarate transaminase: LN244_04595, ectB (LN244_07020).
- Uroporphyrinogen I <=> Coproporphyrinogen I. Uroporphyrinogen I <=> Coproporphyrinogen I + 4 CO2 (R04972, EC 4.1.1.37). Catalysed by uroporphyrinogen decarboxylase: hemE.
- Heme <=> Heme O. Heme + H2O + trans,trans-Farnesyl diphosphate <=> Heme O + Diphosphate (R07411, EC 2.5.1.141). Catalysed by heme o synthase: cyoE (LN244_14745).
- Heme O <=> Heme A. Heme O + H2O + 2 Acceptor <=> Heme A + 2 Reduced acceptor (R07412, EC 1.17.99.9). Catalysed by heme a synthase: LN244_14750.
- 3-Phospho-D-glycerate <=> 3-Phospho-D-glyceroyl phosphate. ATP + 3-Phospho-D-glycerate <=> ADP + 3-Phospho-D-glyceroyl phosphate (R01512, EC 2.7.2.3). Catalysed by phosphoglycerate kinase: LN244_00785.
- 3-Phospho-D-glycerate <=> 3-Phosphonooxypyruvate. 3-Phospho-D-glycerate + NAD+ <=> 3-Phosphonooxypyruvate + NADH + H+ (R01513, EC 1.1.1.95). Catalysed by D-3-phosphoglycerate dehydrogenase / 2-oxoglutarate reductase: serA (LN244_01435).
- L-Serine <=> Pyruvate. L-Serine <=> Pyruvate + Ammonia (R00220, EC 4.3.1.19). Catalysed by threonine dehydratase: ilvA (LN244_00630), ilvA (LN244_00915).
- L-Serine <=> O-Phospho-L-serine. O-Phospho-L-serine + H2O <=> L-Serine + Orthophosphate (R00582, EC 3.1.3.3). Catalysed by phosphoserine phosphatase: serB (LN244_02680); phosphoserine / homoserine phosphotransferase: thrH.
- O-Phospho-L-serine <=> 3-Phosphonooxypyruvate. O-Phospho-L-serine + 2-Oxoglutarate <=> 3-Phosphonooxypyruvate + L-Glutamate (R04173, EC 2.6.1.52). Catalysed by phosphoserine aminotransferase: serC (LN244_04245).
- L-Cystathionine <=> L-Homocysteine. L-Cystathionine + H2O <=> L-Homocysteine + Ammonia + Pyruvate (R01286, EC 4.4.1.13). Catalysed by cysteine-S-conjugate beta-lyase: LN244_02240.
- L-Homocysteine <=> L-Methionine. 5-Methyltetrahydrofolate + L-Homocysteine <=> Tetrahydrofolate + L-Methionine (R00946, EC 2.1.1.13). Catalysed by 5-methyltetrahydrofolate--homocysteine methyltransferase: metH (LN244_07925).
- 2-(2'-Methylthio)ethylmalic acid <=> 3-(2'-Methylthio)ethylmalic acid (R08620, EC 4.2.1.170). Catalysed by 3-isopropylmalate/(R)-2-methylmalate dehydratase large subunit: leuC.
- 2-Oxo-5-methylthiopentanoic acid <=> Homomethionine. 2-Oxo-5-methylthiopentanoic acid + L-Amino acid <=> Homomethionine + 2-Oxo acid (R08622, EC 2.6.1.-). Catalysed by branched-chain amino acid aminotransferase: LN244_15715.
- L-Homocysteine <=> L-Methionine. 5-Methyltetrahydropteroyltri-L-glutamate + L-Homocysteine <=> Tetrahydropteroyltri-L-glutamate + L-Methionine (R04405, EC 2.1.1.14). Catalysed by 5-methyltetrahydropteroyltriglutamate--homocysteine methyltransferase: metE (LN244_00935).
- 2-Phospho-D-glycerate <=> Phosphoenolpyruvate. 2-Phospho-D-glycerate <=> Phosphoenolpyruvate + H2O (R00658, EC 4.2.1.11). Catalysed by enolase 1/2/3: eno (LN244_02445).
- 2-Phospho-D-glycerate <=> 3-Phospho-D-glycerate (R01518, EC 5.4.2.12). Catalysed by 2,3-bisphosphoglycerate-independent phosphoglycerate mutase: gpmI (LN244_16135).
- Ammonia <=> L-Glutamine. L-Glutamine + H2O <=> L-Glutamate + Ammonia (R00256, EC 6.3.5.5). Catalysed by carbamoyl-phosphate synthase large subunit: carB; carbamoyl-phosphate synthase small subunit: carA.
- L-Proline <=> (S)-1-Pyrroline-5-carboxylate. L-Proline + NAD+ <=> (S)-1-Pyrroline-5-carboxylate + NADH + H+ (R01248, EC 1.5.1.2). Catalysed by pyrroline-5-carboxylate reductase: proC (LN244_15555).
- L-Proline <=> (S)-1-Pyrroline-5-carboxylate. L-Proline + NADP+ <=> (S)-1-Pyrroline-5-carboxylate + NADPH + H+ (R01251, EC 1.5.1.2). Catalysed by pyrroline-5-carboxylate reductase: proC.
- L-Proline <=> (S)-1-Pyrroline-5-carboxylate. L-Proline + Quinone <=> (S)-1-Pyrroline-5-carboxylate + Hydroquinone (R01253, EC 1.5.5.2). Catalysed by RHH-type transcriptional regulator, proline utilization regulon repressor / proline dehydrogenase / delta 1-pyrroline-5-carboxylate dehydrogenase: putA (LN244_01590), LN244_09345.
- Links D-Glyceraldehyde and D-Glycerate. D-Glyceraldehyde + NAD+ + H2O <=> D-Glycerate + NADH + H+ (R01752, EC 1.2.1.3). Catalysed by aldehyde dehydrogenase (NAD+): LN244_06375.
- CDP-diacylglycerol <=> Phosphatidylserine. CDP-diacylglycerol + L-Serine <=> CMP + Phosphatidylserine (R01800, EC 2.7.8.8). Catalysed by CDP-diacylglycerol---serine O-phosphatidyltransferase: pssA (LN244_14805).
- Phosphatidylserine <=> Phosphatidylethanolamine. Phosphatidylserine <=> Phosphatidylethanolamine + CO2 (R02055, EC 4.1.1.65). Catalysed by phosphatidylserine decarboxylase: asd (LN244_03410).
- Phosphatidate <=> CDP-diacylglycerol. CTP + Phosphatidate <=> Diphosphate + CDP-diacylglycerol (R01799, EC 2.7.7.41). Catalysed by phosphatidate cytidylyltransferase: LN244_02380.
- Phosphatidate <=> 1-Acyl-sn-glycerol 3-phosphate. Phosphatidate + CoA <=> 1-Acyl-sn-glycerol 3-phosphate + Acyl-CoA (R02241, EC 2.3.1.51). Catalysed by 1-acyl-sn-glycerol-3-phosphate acyltransferase: LN244_15100.
- 1,2-Diacyl-sn-glycerol <=> Phosphatidate. ATP + 1,2-Diacyl-sn-glycerol <=> ADP + Phosphatidate (R02240, EC 2.7.1.107). Catalysed by diacylglycerol kinase (ATP): LN244_06710.
- ADP <=> ATP. ATP + NDP <=> ADP + Nucleoside triphosphate (R00331, EC 2.7.4.6). Catalysed by nucleoside-diphosphate kinase: ndk (LN244_03550).
- L-Glutamate 5-semialdehyde <=> L-Glutamyl 5-phosphate. L-Glutamate 5-semialdehyde + Orthophosphate + NADP+ <=> L-Glutamyl 5-phosphate + NADPH + H+ (R03313, EC 1.2.1.41). Catalysed by glutamate-5-semialdehyde dehydrogenase: LN244_02045.
- N-Acetyl-L-glutamate 5-semialdehyde <=> N-Acetyl-L-glutamate 5-phosphate. N-Acetyl-L-glutamate 5-semialdehyde + Orthophosphate + NADP+ <=> N-Acetyl-L-glutamate 5-phosphate + NADPH + H+ (R03443, EC 1.2.1.38). Catalysed by N-acetyl-gamma-glutamyl-phosphate reductase: argC (LN244_14505).
- S-Adenosylmethioninamine + Putrescine <=> Spermidine. S-Adenosylmethioninamine + Putrescine <=> 5'-Methylthioadenosine + Spermidine (R01920, EC 2.5.1.16). Catalysed by spermidine synthase: speE (LN244_07350).
- sn-Glycerol 3-phosphate <=> Glycerone phosphate. sn-Glycerol 3-phosphate + NAD+ <=> Glycerone phosphate + NADH + H+ (R00842, EC 1.1.1.94). Catalysed by glycerol-3-phosphate dehydrogenase (NAD(P)+): LN244_07300.
- sn-Glycerol 3-phosphate <=> Glycerone phosphate. sn-Glycerol 3-phosphate + NADP+ <=> Glycerone phosphate + NADPH + H+ (R00844, EC 1.1.1.94). Catalysed by glycerol-3-phosphate dehydrogenase (NAD(P)+): LN244_07300.
- sn-Glycerol 3-phosphate <=> 1-Acyl-sn-glycerol 3-phosphate. Acyl phosphate + sn-Glycerol 3-phosphate <=> 1-Acyl-sn-glycerol 3-phosphate + Orthophosphate (R12241, EC 2.3.1.275). Catalysed by acyl phosphate:glycerol-3-phosphate acyltransferase: plsY (LN244_13590).
- D-Ribulose 5-phosphate <=> D-Xylulose 5-phosphate (R01529, EC 5.1.3.1). Catalysed by ribulose-phosphate 3-epimerase: rpe (LN244_13470).
- 2-Polyprenyl-6-methoxyphenol <=> 2-Polyprenyl-6-methoxy-1,4-benzoquinone. 2-Polyprenyl-6-methoxyphenol + Oxygen <=> 2-Polyprenyl-6-methoxy-1,4-benzoquinone + H2O (R08773, EC 1.14.13.-). Catalysed by 2-octaprenyl-6-methoxyphenol hydroxylase: ubiH.
- 2-Polyprenyl-6-methoxy-1,4-benzoquinone <=> 2-Polyprenyl-3-methyl-6-methoxy-1,4-benzoquinone. 2-Polyprenyl-6-methoxy-1,4-benzoquinone + S-Adenosyl-L-methionine <=> 2-Polyprenyl-3-methyl-6-methoxy-1,4-benzoquinone + S-Adenosyl-L-homocysteine (R08774). Catalysed by demethylmenaquinone methyltransferase / 2-methoxy-6-polyprenyl-1,4-benzoquinol methylase: ubiE.
- 2-Polyprenyl-3-methyl-6-methoxy-1,4-benzoquinone <=> 2-Polyprenyl-3-methyl-5-hydroxy-6-methoxy-1,4-benzoquinone. 2-Polyprenyl-3-methyl-6-methoxy-1,4-benzoquinone + Reduced acceptor + Oxygen <=> 2-Polyprenyl-3-methyl-5-hydroxy-6-methoxy-1,4-benzoquinone + Acceptor + H2O (R08775, EC 1.14.13.-). Catalysed by 3-demethoxyubiquinol 3-hydroxylase: LN244_07885.
- D-Fructose 6-phosphate <=> D-Fructose 1,6-bisphosphate. ATP + D-Fructose 6-phosphate <=> ADP + D-Fructose 1,6-bisphosphate (R00756, EC 2.7.1.11). Catalysed by 6-phosphofructokinase 1: pfkA (LN244_16195).
- D-Fructose 1,6-bisphosphate <=> Glycerone phosphate + D-Glyceraldehyde 3-phosphate (R01068, EC 4.1.2.13). Catalysed by fructose-bisphosphate aldolase, class II: fba (LN244_00790).
- D-Glyceraldehyde 3-phosphate <=> Glycerone phosphate (R01015, EC 5.3.1.1). Catalysed by triosephosphate isomerase (TIM): tpiA (LN244_14675).
- D-Glyceraldehyde 3-phosphate <=> 3-Phospho-D-glyceroyl phosphate. D-Glyceraldehyde 3-phosphate + Orthophosphate + NAD+ <=> 3-Phospho-D-glyceroyl phosphate + NADH + H+ (R01061, EC 1.2.1.12). Catalysed by glyceraldehyde 3-phosphate dehydrogenase (phosphorylating): gap (LN244_08050), LN244_08990.
- D-Glyceraldehyde 3-phosphate + D-Fructose 6-phosphate <=> D-Erythrose 4-phosphate + D-Xylulose 5-phosphate. D-Fructose 6-phosphate + D-Glyceraldehyde 3-phosphate <=> D-Erythrose 4-phosphate + D-Xylulose 5-phosphate (R01067, EC 2.2.1.1). Catalysed by transketolase: tkt (LN244_00775).
- D-Glyceraldehyde 3-phosphate + Sedoheptulose 7-phosphate <=> D-Xylulose 5-phosphate + D-Ribose 5-phosphate. Sedoheptulose 7-phosphate + D-Glyceraldehyde 3-phosphate <=> D-Ribose 5-phosphate + D-Xylulose 5-phosphate (R01641, EC 2.2.1.1). Catalysed by transketolase: tkt.
- D-Ribose 5-phosphate <=> 5-Phospho-alpha-D-ribose 1-diphosphate. ATP + D-Ribose 5-phosphate <=> AMP + 5-Phospho-alpha-D-ribose 1-diphosphate (R01049, EC 2.7.6.1). Catalysed by ribose-phosphate pyrophosphokinase: LN244_02725, LN244_13040.
- D-Ribose 5-phosphate <=> D-Ribulose 5-phosphate (R01056, EC 5.3.1.6). Catalysed by ribose 5-phosphate isomerase A: rpiA (LN244_00635).
- D-Glyceraldehyde 3-phosphate + Sedoheptulose 7-phosphate <=> D-Erythrose 4-phosphate + D-Fructose 6-phosphate. Sedoheptulose 7-phosphate + D-Glyceraldehyde 3-phosphate <=> D-Erythrose 4-phosphate + D-Fructose 6-phosphate (R08575, EC 2.2.1.2). Catalysed by transaldolase: tal (LN244_09290).
- D-Fructose 6-phosphate <=> D-Fructose 1,6-bisphosphate. D-Fructose 1,6-bisphosphate + H2O <=> D-Fructose 6-phosphate + Orthophosphate (R00762, EC 3.1.3.11). Catalysed by fructose-1,6-bisphosphatase I: LN244_03950.
- 2-Oxoadipate <=> Glutaryl-CoA. 2-Oxoadipate + CoA + NAD+ <=> Glutaryl-CoA + CO2 + NADH + H+ (R01933, EC 1.2.1.-). Catalysed by dihydrolipoyl dehydrogenase: lpdA; 2-oxoglutarate dehydrogenase E2 component (dihydrolipoamide succinyltransferase): odhB.
- Glutaryl-CoA <=> Crotonoyl-CoA. Glutaryl-CoA + Electron-transferring flavoprotein <=> Crotonoyl-CoA + Reduced electron-transferring flavoprotein + CO2 (R02488, EC 1.3.8.6). Catalysed by glutaryl-CoA dehydrogenase: LN244_10270.
- Indole <=> L-Tryptophan. L-Serine + Indole <=> L-Tryptophan + H2O (R00674, EC 4.2.1.20). Catalysed by tryptophan synthase alpha chain: trpA; tryptophan synthase beta chain: trpB.
- S-Adenosyl-L-methionine <=> S-Adenosylmethioninamine. S-Adenosyl-L-methionine + H+ <=> S-Adenosylmethioninamine + CO2 (R00178, EC 4.1.1.50). Catalysed by S-adenosylmethionine decarboxylase: speD (LN244_07345).
- L-Arginine <=> Agmatine. L-Arginine <=> Agmatine + CO2 (R00566, EC 4.1.1.19). Catalysed by arginine decarboxylase: LN244_10440.
- Prephenate <=> 3-(4-Hydroxyphenyl)pyruvate. Prephenate + NAD+ <=> 3-(4-Hydroxyphenyl)pyruvate + CO2 + NADH + H+ (R01728, EC 1.3.1.12). Catalysed by cyclohexadieny/prephenate dehydrogenase / 3-phosphoshikimate 1-carboxyvinyltransferase: LN244_04260.
- Isocitrate <=> Oxalosuccinate. Isocitrate + NADP+ <=> Oxalosuccinate + NADPH + H+ (R01899, EC 1.1.1.42). Catalysed by isocitrate dehydrogenase: LN244_07915.
- Oxalosuccinate <=> 2-Oxoglutarate. Oxalosuccinate <=> 2-Oxoglutarate + CO2 (R00268, EC 1.1.1.42). Catalysed by isocitrate dehydrogenase: LN244_07915.
- (S)-Malate <=> Oxaloacetate. (S)-Malate + Quinone <=> Oxaloacetate + Hydroquinone (R00361, EC 1.1.5.4). Catalysed by malate dehydrogenase (quinone): mqo (LN244_09360).
- (S)-Malate <=> Fumarate. (S)-Malate <=> Fumarate + H2O (R01082, EC 4.2.1.2). Catalysed by fumarate hydratase, class I: LN244_13210; fumarate hydratase, class II: LN244_03040.
- D-Glucose 1-phosphate <=> alpha-D-Glucose 6-phosphate (R00959, EC 5.4.2.2). Catalysed by phosphomannomutase / phosphoglucomutase: LN244_16110.
- alpha-D-Glucose 6-phosphate <=> beta-D-Glucose 6-phosphate (R02739, EC 5.3.1.9). Catalysed by glucose-6-phosphate isomerase: pgi (LN244_11815).
- alpha-D-Glucose 6-phosphate <=> beta-D-Fructose 6-phosphate (R02740, EC 5.3.1.9). Catalysed by glucose-6-phosphate isomerase: pgi.
- alpha-D-Glucose 6-phosphate <=> D-Fructose 6-phosphate (R13199, EC 5.3.1.9). Catalysed by glucose-6-phosphate isomerase: pgi.
- D-Glucose 1-phosphate <=> D-Glucose 6-phosphate (R08639, EC 5.4.2.2). Catalysed by phosphomannomutase / phosphoglucomutase: LN244_16110.
- D-Glucose 6-phosphate <=> D-Fructose 6-phosphate (R00771, EC 5.3.1.9). Catalysed by glucose-6-phosphate isomerase: pgi.
- 1D-myo-Inositol 3-phosphate <=> myo-Inositol. 1D-myo-Inositol 3-phosphate + H2O <=> myo-Inositol + Orthophosphate (R01187, EC 3.1.3.25). Catalysed by myo-inositol-1(or 4)-monophosphatase: LN244_03495.
- L-Homoserine <=> O-Succinyl-L-homoserine. Succinyl-CoA + L-Homoserine <=> CoA + O-Succinyl-L-homoserine (R01777, EC 2.3.1.46). Catalysed by homoserine O-acetyltransferase/O-succinyltransferase: LN244_15570.
- Succinate <=> Succinyl-CoA. ATP + Succinate + CoA <=> ADP + Orthophosphate + Succinyl-CoA (R00405, EC 6.2.1.5). Catalysed by succinyl-CoA synthetase alpha subunit: sucD (LN244_06940); succinyl-CoA synthetase beta subunit: sucC (LN244_06935).
- Succinate <=> Fumarate. Quinone + Succinate <=> Hydroquinone + Fumarate (R02164, EC 1.3.5.1). Catalysed by succinate dehydrogenase flavoprotein subunit: sdhA (LN244_06910); succinate dehydrogenase iron-sulfur subunit: LN244_06915; succinate dehydrogenase cytochrome b subunit: sdhC (LN244_06900); succinate dehydrogenase membrane anchor subunit: sdhD (LN244_06905).
- Succinate <=> Succinyl-CoA. Succinyl-CoA + Acetate <=> Acetyl-CoA + Succinate (R10343, EC 2.8.3.18). Catalysed by succinyl-CoA:acetate CoA-transferase: LN244_02940.
- L-Threonine <=> 2-Oxobutanoate. L-Threonine <=> 2-Oxobutanoate + Ammonia (R00996, EC 4.3.1.19). Catalysed by threonine dehydratase: ilvA.
- Fe-coproporphyrin III <=> Coproporphyrin III. Fe-coproporphyrin III + 2 H+ <=> Coproporphyrin III + Fe2+ (R11329, EC 4.99.1.9). Catalysed by protoporphyrin/coproporphyrin ferrochelatase: hemH.
- Aminofructose 6-phosphate <=> Iminoerythrose 4-phosphate. Aminofructose 6-phosphate + D-Ribose 5-phosphate <=> Iminoerythrose 4-phosphate + Sedoheptulose 7-phosphate (R06590, EC 2.2.1.1). Catalysed by transketolase: tkt.
- AMP <=> ADP. ATP + AMP <=> 2 ADP (R00127, EC 2.7.4.3). Catalysed by adenylate kinase: adk (LN244_03715).
- IMP <=> 1-(5'-Phosphoribosyl)-5-formamido-4-imidazolecarboxamide. IMP + H2O <=> 1-(5'-Phosphoribosyl)-5-formamido-4-imidazolecarboxamide (R01127, EC 3.5.4.10). Catalysed by phosphoribosylaminoimidazolecarboxamide formyltransferase / IMP cyclohydrolase: purH (LN244_03790).
- IMP <=> Xanthosine 5'-phosphate. IMP + NAD+ + H2O <=> Xanthosine 5'-phosphate + NADH + H+ (R01130, EC 1.1.1.205). Catalysed by IMP dehydrogenase: guaB (LN244_04155).
- Xanthosine 5'-phosphate <=> Xanthine. Xanthosine 5'-phosphate + Diphosphate <=> Xanthine + 5-Phospho-alpha-D-ribose 1-diphosphate (R02142, EC 2.4.2.8). Catalysed by hypoxanthine phosphoribosyltransferase: LN244_03845.
- Xanthosine 5'-phosphate <=> Xanthosine. Xanthosine 5'-phosphate + H2O <=> Xanthosine + Orthophosphate (R02719, EC 3.1.3.5). Catalysed by 5'/3'-nucleotidase: surE (LN244_02460).
- Xanthosine <=> Xanthine. Xanthosine + Orthophosphate <=> Xanthine + alpha-D-Ribose 1-phosphate (R02297, EC 2.4.2.1). Catalysed by purine/pyrimidine-nucleoside phosphorylase: LN244_01440.
- L-Asparagine <=> L-Aspartate. L-Asparagine + H2O <=> L-Aspartate + Ammonia (R00485, EC 3.5.1.1). Catalysed by L-asparaginase: LN244_00540, LN244_06200.
- Sulfate <=> Adenylyl sulfate. ATP + Sulfate <=> Diphosphate + Adenylyl sulfate (R00529, EC 2.7.7.4). Catalysed by bifunctional enzyme CysN/CysC: cysN (LN244_11900); sulfate adenylyltransferase subunit 1: cysN (LN244_05715); sulfate adenylyltransferase subunit 2: cysD (LN244_05720), cysD (LN244_11905).
- L-Asparagine <=> L-Aspartate. ATP + L-Aspartate + L-Glutamine + H2O <=> AMP + Diphosphate + L-Asparagine + L-Glutamate (R00578, EC 6.3.5.4). Catalysed by asparagine synthase (glutamine-hydrolysing): asnB (LN244_15675).
- N-Acetylornithine <=> L-Ornithine. N-Acetylornithine + H2O <=> Acetate + L-Ornithine (R00669, EC 3.5.1.16). Catalysed by acetylornithine deacetylase: argE (LN244_15740).
- Ethanol <=> Acetaldehyde. Ethanol + NAD+ <=> Acetaldehyde + NADH + H+ (R00754, EC 1.1.1.1). Catalysed by S-(hydroxymethyl)glutathione dehydrogenase / alcohol dehydrogenase: LN244_00880.
- 5-Phosphoribosylamine <=> 5-Phospho-alpha-D-ribose 1-diphosphate. 5-Phosphoribosylamine + Diphosphate + L-Glutamate <=> L-Glutamine + 5-Phospho-alpha-D-ribose 1-diphosphate + H2O (R01072, EC 2.4.2.14). Catalysed by amidophosphoribosyltransferase: purF (LN244_07445).
- L-Leucine <=> 4-Methyl-2-oxopentanoate. L-Leucine + H2O + NAD+ <=> 4-Methyl-2-oxopentanoate + Ammonia + NADH + H+ (R01088, EC 1.4.1.9). Catalysed by leucine dehydrogenase: LN244_00965, LN244_03770.
- L-Leucine <=> 4-Methyl-2-oxopentanoate. L-Leucine + 2-Oxoglutarate <=> 4-Methyl-2-oxopentanoate + L-Glutamate (R01090, EC 2.6.1.42). Catalysed by branched-chain amino acid aminotransferase: LN244_15715.
- Butanoyl-CoA <=> Crotonoyl-CoA. Butanoyl-CoA + NAD+ <=> Crotonoyl-CoA + NADH + H+ (R01171, EC 1.3.1.44). Catalysed by enoyl-[acyl-carrier protein] reductase / trans-2-enoyl-CoA reductase (NAD+): LN244_06550.
- Apo-[acyl-carrier protein] <=> Acyl-carrier protein. CoA + Apo-[acyl-carrier protein] <=> Adenosine 3',5'-bisphosphate + Acyl-carrier protein (R01625, EC 2.7.8.7). Catalysed by holo-[acyl-carrier protein] synthase: acpS (LN244_03690).
- (S)-3-Hydroxybutanoyl-CoA <=> Acetoacetyl-CoA. (S)-3-Hydroxybutanoyl-CoA + NAD+ <=> Acetoacetyl-CoA + NADH + H+ (R01975, EC 1.1.1.35). Catalysed by 3-hydroxyacyl-CoA dehydrogenase / enoyl-CoA hydratase / 3-hydroxybutyryl-CoA epimerase / enoyl-CoA isomerase: fadB (LN244_07680).
- N-Acetylornithine <=> N-Acetyl-L-glutamate 5-semialdehyde. N-Acetylornithine + 2-Oxoglutarate <=> N-Acetyl-L-glutamate 5-semialdehyde + L-Glutamate (R02283, EC 2.6.1.11). Catalysed by acetylornithine/N-succinyldiaminopimelate aminotransferase: LN244_12970.
- (S)-3-Hydroxybutanoyl-CoA <=> Crotonoyl-CoA. (S)-3-Hydroxybutanoyl-CoA <=> Crotonoyl-CoA + H2O (R03026, EC 4.2.1.17). Catalysed by enoyl-CoA hydratase: LN244_05000, LN244_08285; 3-hydroxyacyl-CoA dehydrogenase / enoyl-CoA hydratase / 3-hydroxybutyryl-CoA epimerase / enoyl-CoA isomerase: fadB.
- Links (S)-2-Methylbutanoyl-CoA and CoA. (S)-2-Methylbutanoyl-CoA + Enzyme N6-(dihydrolipoyl)lysine <=> CoA + [Dihydrolipoyllysine-residue (2-methylpropanoyl)transferase] S-(2-methylbutanoyl)dihydrolipoyllysine (R03174, EC 2.3.1.168). Catalysed by 2-oxoisovalerate dehydrogenase E2 component (dihydrolipoyl transacylase): LN244_03755.
- 5-Phosphoribosylamine <=> 5'-Phosphoribosylglycinamide. ATP + 5-Phosphoribosylamine + Glycine <=> ADP + Orthophosphate + 5'-Phosphoribosylglycinamide (R04144, EC 6.3.4.13). Catalysed by phosphoribosylamine---glycine ligase: purD (LN244_03785).
- 5'-Phosphoribosylglycinamide <=> 5'-Phosphoribosyl-N-formylglycinamide. 10-Formyltetrahydrofolate + 5'-Phosphoribosylglycinamide <=> Tetrahydrofolate + 5'-Phosphoribosyl-N-formylglycinamide (R04325, EC 2.1.2.2). Catalysed by phosphoribosylglycinamide formyltransferase 1: purN (LN244_06150).
- 5'-Phosphoribosyl-N-formylglycinamide <=> 2-(Formamido)-N1-(5'-phosphoribosyl)acetamidine. ATP + 5'-Phosphoribosyl-N-formylglycinamide + L-Glutamine + H2O <=> ADP + Orthophosphate + 2-(Formamido)-N1-(5'-phosphoribosyl)acetamidine + L-Glutamate (R04463, EC 6.3.5.3). Catalysed by phosphoribosylformylglycinamidine synthase: purL (LN244_04175).
- 2-(Formamido)-N1-(5'-phosphoribosyl)acetamidine <=> Aminoimidazole ribotide. ATP + 2-(Formamido)-N1-(5'-phosphoribosyl)acetamidine <=> ADP + Orthophosphate + Aminoimidazole ribotide (R04208, EC 6.3.3.1). Catalysed by phosphoribosylformylglycinamidine cyclo-ligase: purM (LN244_06155).
- Aminoimidazole ribotide <=> 5-Carboxyamino-1-(5-phospho-D-ribosyl)imidazole. ATP + Aminoimidazole ribotide + HCO3- <=> ADP + Orthophosphate + 5-Carboxyamino-1-(5-phospho-D-ribosyl)imidazole (R07404, EC 6.3.4.18). Catalysed by 5-(carboxyamino)imidazole ribonucleotide synthase: purK (LN244_00100).
- 5-Carboxyamino-1-(5-phospho-D-ribosyl)imidazole <=> 1-(5-Phospho-D-ribosyl)-5-amino-4-imidazolecarboxylate (R07405, EC 5.4.99.18). Catalysed by 5-(carboxyamino)imidazole ribonucleotide mutase: purE (LN244_00095).
- 1-(5-Phospho-D-ribosyl)-5-amino-4-imidazolecarboxylate <=> 1-(5'-Phosphoribosyl)-5-amino-4-(N-succinocarboxamide)-imidazole. ATP + 1-(5-Phospho-D-ribosyl)-5-amino-4-imidazolecarboxylate + L-Aspartate <=> ADP + Orthophosphate + 1-(5'-Phosphoribosyl)-5-amino-4-(N-succinocarboxamide)-imidazole (R04591, EC 6.3.2.6). Catalysed by phosphoribosylaminoimidazole-succinocarboxamide synthase: LN244_10175.
- 1-(5'-Phosphoribosyl)-5-amino-4-(N-succinocarboxamide)-imidazole <=> 1-(5'-Phosphoribosyl)-5-amino-4-imidazolecarboxamide. 1-(5'-Phosphoribosyl)-5-amino-4-(N-succinocarboxamide)-imidazole <=> Fumarate + 1-(5'-Phosphoribosyl)-5-amino-4-imidazolecarboxamide (R04559, EC 4.3.2.2). Catalysed by adenylosuccinate lyase: purB (LN244_07785).
- 1-(5'-Phosphoribosyl)-5-amino-4-imidazolecarboxamide <=> 1-(5'-Phosphoribosyl)-5-formamido-4-imidazolecarboxamide. 10-Formyltetrahydrofolate + 1-(5'-Phosphoribosyl)-5-amino-4-imidazolecarboxamide <=> Tetrahydrofolate + 1-(5'-Phosphoribosyl)-5-formamido-4-imidazolecarboxamide (R04560, EC 2.1.2.3). Catalysed by phosphoribosylaminoimidazolecarboxamide formyltransferase / IMP cyclohydrolase: purH.
- 5'-Phosphoribosylglycinamide <=> 5'-Phosphoribosyl-N-formylglycinamide. Formate + ATP + 5'-Phosphoribosylglycinamide <=> ADP + Orthophosphate + 5'-Phosphoribosyl-N-formylglycinamide (R06974, EC 6.3.1.21). Catalysed by phosphoribosylglycinamide formyltransferase 2: purT (LN244_05855).
- (2S,3S)-3-Hydroxy-2-methylbutanoyl-CoA <=> 2-Methylacetoacetyl-CoA. (2S,3S)-3-Hydroxy-2-methylbutanoyl-CoA + NAD+ <=> 2-Methylacetoacetyl-CoA + NADH + H+ (R04203, EC 1.1.1.35). Catalysed by 3-hydroxyacyl-CoA dehydrogenase / enoyl-CoA hydratase / 3-hydroxybutyryl-CoA epimerase / enoyl-CoA isomerase: fadB.
- (2S,3S)-3-Hydroxy-2-methylbutanoyl-CoA <=> 2-Methylbut-2-enoyl-CoA. (2S,3S)-3-Hydroxy-2-methylbutanoyl-CoA <=> 2-Methylbut-2-enoyl-CoA + H2O (R04204, EC 4.2.1.17). Catalysed by enoyl-CoA hydratase: LN244_05000, LN244_08285; 3-hydroxyacyl-CoA dehydrogenase / enoyl-CoA hydratase / 3-hydroxybutyryl-CoA epimerase / enoyl-CoA isomerase: fadB.
- 2-Octaprenyl-6-methoxy-1,4-benzoquinone <=> 2-Octaprenyl-3-methyl-6-methoxy-1,4-benzoquinone. 2-Octaprenyl-6-methoxy-1,4-benzoquinone + S-Adenosyl-L-methionine <=> 2-Octaprenyl-3-methyl-6-methoxy-1,4-benzoquinone + S-Adenosyl-L-homocysteine (R04990). Catalysed by demethylmenaquinone methyltransferase / 2-methoxy-6-polyprenyl-1,4-benzoquinol methylase: ubiE.
- Ethanol <=> Acetaldehyde. Ethanol + 2 Ferricytochrome c <=> 2 Ferrocytochrome c + Acetaldehyde + 2 H+ (R05198, EC 1.1.2.8). Catalysed by alcohol dehydrogenase (cytochrome c): LN244_08365, exaA (LN244_08390).
- 2-Octaprenyl-3-methyl-5-hydroxy-6-methoxy-1,4-benzoquinone <=> Ubiquinone-8. 2-Octaprenyl-3-methyl-5-hydroxy-6-methoxy-1,4-benzoquinone + S-Adenosyl-L-methionine <=> Ubiquinone-8 + S-Adenosyl-L-homocysteine (R05614, EC 2.1.1.64). Catalysed by 2-polyprenyl-6-hydroxyphenyl methylase / 3-demethylubiquinone-9 3-methyltransferase: ubiG.
- UDP-glucose <=> D-Glucose 1-phosphate. UTP + D-Glucose 1-phosphate <=> Diphosphate + UDP-glucose (R00289, EC 2.7.7.9). Catalysed by UTP--glucose-1-phosphate uridylyltransferase: galU (LN244_11760).
- (S)-3-Methyl-2-oxopentanoic acid + Enzyme N6-(lipoyl)lysine <=> [Dihydrolipoyllysine-residue (2-methylpropanoyl)transferase] S-(2-methylbutanoyl)dihydrolipoyllysine + CO2 (R04225, EC 1.2.4.4). Catalysed by 2-oxoisovalerate dehydrogenase E1 component subunit alpha: pdhA (LN244_03765); 2-oxoisovalerate dehydrogenase E1 component subunit beta: LN244_03760.
- Enzyme N6-(dihydrolipoyl)lysine + NAD+ <=> Enzyme N6-(lipoyl)lysine + NADH + H+ (R07618, EC 1.8.1.4). Catalysed by dihydrolipoyl dehydrogenase: lpdA.

[Other genes on the map]
- glpE (LN244_13565): thiosulfate sulfurtransferase GlpE [K02439; EC 2.8.1.1]
- plsX (LN244_08240): phosphate acyltransferase PlsX [K03621; EC 2.3.1.274]

Name of this pathway: Biosynthesis of secondary metabolites - Marinobacterium sediminicola
KEGG pathway msec01110

[Modules complete in this genome]
- Valine/isoleucine biosynthesis, pyruvate => valine / 2-oxobutanoate => isoleucine (M00019)
- Cysteine biosynthesis, serine => cysteine (M00021)
- Shikimate pathway, phosphoenolpyruvate + erythrose-4P => chorismate (M00022)
- Tryptophan biosynthesis, chorismate => tryptophan (M00023)
- Riboflavin biosynthesis, plants and bacteria, GTP => riboflavin/FMN/FAD (M00125)
- C10-C20 isoprenoid biosynthesis, bacteria (M00364)
- Histidine biosynthesis, PRPP => histidine (M00026)
- Ubiquinone biosynthesis, prokaryotes, chorismate (+ polyprenyl-PP) => ubiquinol (M00117)
- Pantothenate biosynthesis, valine/L-aspartate => pantothenate (M00119)
- Threonine biosynthesis, aspartate => homoserine => threonine (M00018)
- Heme biosynthesis, plants and bacteria, glutamate => heme (M00121)
- Leucine biosynthesis, 2-oxoisovalerate => 2-oxoisocaproate (M00432)
- Siroheme biosynthesis, glutamyl-tRNA => siroheme (M00846)

[Related pathways]
- Glycolysis / Gluconeogenesis; Citrate cycle (TCA cycle); Pentose phosphate pathway; Ascorbate and aldarate metabolism; Ubiquinone and other terpenoid-quinone biosynthesis; Arginine biosynthesis; Purine metabolism; Alanine, aspartate and glutamate metabolism; Glycine, serine and threonine metabolism; Monobactam biosynthesis; Cysteine and methionine metabolism; Valine, leucine and isoleucine degradation; Valine, leucine and isoleucine biosynthesis; Lysine biosynthesis; Carbapenem biosynthesis; Histidine metabolism; Tryptophan metabolism; Phenylalanine, tyrosine and tryptophan biosynthesis; Novobiocin biosynthesis; Phosphonate and phosphinate metabolism; Cyanoamino acid metabolism; Starch and sucrose metabolism; Streptomycin biosynthesis; Polyketide sugar unit biosynthesis; Acarbose and validamycin biosynthesis; Glycerophospholipid metabolism; alpha-Linolenic acid metabolism; Glyoxylate and dicarboxylate metabolism; Butanoate metabolism; Riboflavin metabolism; Pantothenate and CoA biosynthesis; Porphyrin metabolism; Terpenoid backbone biosynthesis; Biosynthesis of various plant secondary metabolites
